AGORA2 Bacillus cereus m1293: Nucleotide sugar metabolism
Organism: Bacillus cereus m1293
7 reactions and 11 genes.

1. S-adenosyl-L-methionine:dTDP-3-amino-3,4,6-trideoxy-alpha-D-glucopyranose 3-N,N-dimethyltransferase
   2 S-Adenosyl-L-methionine + dTDP-3-amino-3,4,6-trideoxy-alpha-D-glucose <=> 2 S-Adenosyl-L-homocysteine + dTDP-alpha-D-desosamine + 2 proton  (cytosol)
   Genes: WP_000428849.1 or BCERE0001_RS05785

2. S-adenosyl-L-methionine:dTDP-4-oxo-2,6-dideoxy-L-mannose methyltransferase
   S-Adenosyl-L-methionine + dTDP-4-oxo-2,6-dideoxy-L-mannose <=> S-Adenosyl-L-homocysteine + dTDP-3-methyl-4-oxo-2,6-dideoxy-L-glucose + proton  (cytosol)
   Genes: BCERE0001_RS05785 or WP_000428849.1

3. CDP-3,6-dideoxy-D-glucose 2-epimerase
   CDP-3,6-dideoxy-D-glucose <=> CDP-3,6-dideoxy-D-mannose  (cytosol)
   Genes: WP_000140134.1 or BCERE0001_RS24730

4. ADP:glucose-1-phosphate adenylyltransferase
   ADP + D-Glucose 1-phosphate + proton <=> ADP alpha-D-glucoside(2-) + hydrogenphosphate  (cytosol)
   Genes: WP_000108786.1

5. Glucose-1-Phosphate Thymidylyltransferase, EC 2.7.7.24
   dTTP + D-Glucose 1-phosphate + proton => dTDP-glucose(2-) + Diphosphate  (cytosol)
   Genes: BCERE0001_RS05815

6. DTDPglucose 4, 6-Dehydratase, EC 4.2.1.46
   dTDP-glucose(2-) => dTDP-4-dehydro-6-deoxy-alpha-D-glucose(2-) + Water  (cytosol)
   Genes: WP_001024147.1 or BCERE0001_RS05825 or BCERE0001_RS02160

7. ATP:D-ribose-5-phosphate 1-phosphotransferase
   ATP + alpha-D-Ribose 5-phosphate <=> ADP + proton + D-Ribose 1,5-bisphosphate  (cytosol)
   Genes: WP_000280862.1 or BCERE0001_RS25415